One subsystem of Gut microbiome atlas model msp_0422, a genome-scale metabolic model of Romboutsia timonensis (metagenomic species pangenome msp_0422): 7 reactions.
The model file names no subsystems; reactions are grouped by the subsystem or pathway that their identifiers have in BiGG, VMH, KEGG or MetaCyc, so a group may be only a fragment of its pathway.

1. Formate:NAD+ oxidoreductase, EC 1.2.1.2
   NAD + Formate → NADH + CO2  (cytosol)

2. glycine synthase, EC 2.1.2.10
   NAD + Glycine + Tetrahydrofolate ⇌ NADH + CO2 + NH3 + 5-10-Methylenetetrahydrofolate  (cytosol)

3. 2-Phosphoglycolate phosphohydrolase, EC 3.1.3.18
   H2O + 2-Phosphoglycolate → Phosphate + H+ + Glycolate  (cytosol)

4. (S)-2-Hydroxy-acid:oxygen 2-oxidoreductase, EC 1.1.3.15
   O2 + Glycolate → H2O2 + Glyoxalate  (cytosol)

5. Glycolate:NAD+ oxidoreductase, EC 1.1.1.26, 1.1.1.29
   NADH + Glyoxalate + H+ → NAD + Glycolate  (cytosol)

6. Glycol:NAD+ oxidoreductase, EC 1.1.1.77
   NAD + 1,2-Ethanediol ⇌ NADH + H+ + Glycolaldehyde  (cytosol)

7. glycolaldehyde:NAD+ oxidoreductase, EC 1.2.1.21
   H2O + NAD + Glycolaldehyde → NADH + 2 H+ + Glycolate  (cytosol)

Subsystem: Glyoxylate and dicarboxylate metabolism